Pathway: Metabolic pathways - Pigmentibacter sp. JX0631 (part 3 of 5)
KEGG pathway pij01100
Organism: Pigmentibacter sp. JX0631 (Prokaryotes > Bacteria > Bdellovibrionota > Pigmentibacter)
Derived from the reference map by orthology, which does not show that the pathway is active here.

Leucine degradation, leucine => acetoacetate + acetyl-CoA (module M00036, partly present)
7) 3-Methylglutaconyl-CoA <=> (S)-3-Hydroxy-3-methylglutaryl-CoA. (S)-3-Hydroxy-3-methylglutaryl-CoA <=> 3-Methylglutaconyl-CoA + H2O (R02085, EC 4.2.1.18). Catalysed by methylglutaconyl-CoA hydratase: QEJ31_14285.
8) (S)-3-Hydroxy-3-methylglutaryl-CoA <=> Acetoacetate. Reaction R01360. No gene is listed for this step.

Thiamine biosynthesis, prokaryotes, AIR (+ DXP/glycine) => TMP/TPP (module M00895, partly present)
1) Sulfur-carrier protein <=> Adenylyl-[sulfur-carrier protein]. Reaction R07459. No gene is listed for this step.
2) Adenylyl-[sulfur-carrier protein] <=> Thiocarboxy-[sulfur-carrier protein]. Reaction R07461. No gene is listed for this step.
3) New starting compound: Glycine <=> Iminoglycine. Glycine + Oxygen <=> Iminoglycine + Hydrogen peroxide (R07463, EC 1.4.3.19). Catalysed by glycine oxidase: QEJ31_00790, QEJ31_05280.
4) 1-Deoxy-D-xylulose 5-phosphate + Iminoglycine + Thiocarboxy-[sulfur-carrier protein] <=> 2-[(2R,5Z)-2-Carboxy-4-methylthiazol-5(2H)-ylidene]ethyl phosphate. 1-Deoxy-D-xylulose 5-phosphate + Iminoglycine + Thiocarboxy-[sulfur-carrier protein] <=> 2-[(2R,5Z)-2-Carboxy-4-methylthiazol-5(2H)-ylidene]ethyl phosphate + Sulfur-carrier protein + 2 H2O (R10247, EC 2.8.1.10). Catalysed by thiazole synthase: QEJ31_00800.
5) 2-[(2R,5Z)-2-Carboxy-4-methylthiazol-5(2H)-ylidene]ethyl phosphate <=> 2-(2-Carboxy-4-methylthiazol-5-yl)ethyl phosphate. Reaction R09977. No gene is listed for this step.
6) New starting compound: Aminoimidazole ribotide <=> 4-Amino-2-methyl-5-(phosphooxymethyl)pyrimidine. Aminoimidazole ribotide + S-Adenosyl-L-methionine <=> 4-Amino-2-methyl-5-(phosphooxymethyl)pyrimidine + 5'-Deoxyadenosine + L-Methionine + Formate + CO (R03472, EC 4.1.99.17). Catalysed by phosphomethylpyrimidine synthase: thiC (QEJ31_00785).
7) 4-Amino-2-methyl-5-(phosphooxymethyl)pyrimidine <=> 4-Amino-5-hydroxymethyl-2-methylpyrimidine diphosphate. ATP + 4-Amino-2-methyl-5-(phosphooxymethyl)pyrimidine <=> ADP + 4-Amino-5-hydroxymethyl-2-methylpyrimidine diphosphate (R04509, EC 2.7.4.7). Catalysed by hydroxymethylpyrimidine/phosphomethylpyrimidine kinase: thiD (QEJ31_00780).
8) 4-Amino-5-hydroxymethyl-2-methylpyrimidine diphosphate + 2-(2-Carboxy-4-methylthiazol-5-yl)ethyl phosphate <=> Thiamin monophosphate. 4-Amino-5-hydroxymethyl-2-methylpyrimidine diphosphate + 2-(2-Carboxy-4-methylthiazol-5-yl)ethyl phosphate <=> Thiamin monophosphate + Diphosphate + CO2 (R10712, EC 2.5.1.3). Catalysed by thiamine-phosphate pyrophosphorylase: QEJ31_00805.
9) Thiamin monophosphate <=> Thiamin diphosphate. ATP + Thiamin monophosphate <=> ADP + Thiamin diphosphate (R00617, EC 2.7.4.16). Catalysed by thiamine-monophosphate kinase: QEJ31_03185.

PreQ1 biosynthesis, GTP => 7-Aminomethyl-7-deazaguanine (module M00988, partly present)
1) GTP <=> Formamidopyrimidine nucleoside triphosphate. Reaction R00428 (folE, folE2), as in step 1 of module M00126.
2) Formamidopyrimidine nucleoside triphosphate <=> 2,5-Diaminopyrimidine nucleoside triphosphate. Reaction R05046 (folE, folE2), as in step 2 of module M00126.
3) 2,5-Diaminopyrimidine nucleoside triphosphate <=> 2,5-Diamino-6-(5'-triphosphoryl-3',4'-trihydroxy-2'-oxopentyl)-amino-4-oxopyrimidine. Reaction R05048 (folE, folE2), as in step 3 of module M00126.
4) 2,5-Diamino-6-(5'-triphosphoryl-3',4'-trihydroxy-2'-oxopentyl)-amino-4-oxopyrimidine <=> 7,8-Dihydroneopterin 3'-triphosphate. Reaction R04639 (folE, folE2), as in step 4 of module M00126.
5) 7,8-Dihydroneopterin 3'-triphosphate <=> 6-Carboxy-5,6,7,8-tetrahydropterin. 7,8-Dihydroneopterin 3'-triphosphate + H2O <=> 6-Carboxy-5,6,7,8-tetrahydropterin + Acetaldehyde + Triphosphate (R09959, EC 4.1.2.50). Catalysed by 6-pyruvoyltetrahydropterin/6-carboxytetrahydropterin synthase: QEJ31_01190.
6) 6-Carboxy-5,6,7,8-tetrahydropterin <=> 7-Carboxy-7-carbaguanine. 6-Carboxy-5,6,7,8-tetrahydropterin <=> 7-Carboxy-7-carbaguanine + Ammonia (R10002, EC 4.3.99.3). Catalysed by 7-carboxy-7-deazaguanine synthase: QEJ31_09340.
7) 7-Carboxy-7-carbaguanine <=> 7-Cyano-7-carbaguanine. Reaction R09978. No gene is listed for this step.
8) 7-Cyano-7-carbaguanine <=> 7-Aminomethyl-7-carbaguanine. Reaction R07605. No gene is listed for this step.

NAD biosynthesis, aspartate => quinolinate => NAD (module M00115, partly present)
1) L-Aspartate <=> Iminoaspartate. L-Aspartate + Oxygen <=> Iminoaspartate + Hydrogen peroxide (R00481, EC 1.4.3.16). Catalysed by L-aspartate oxidase: nadB (QEJ31_12160).
2) Iminoaspartate <=> Quinolinate. Quinolinate + 2 H2O + Orthophosphate <=> Iminoaspartate + Glycerone phosphate (R04292, EC 2.5.1.72). Catalysed by quinolinate synthase: nadA (QEJ31_05030).
3) Quinolinate <=> Nicotinate D-ribonucleotide. Nicotinate D-ribonucleotide + Diphosphate + CO2 <=> Quinolinate + 5-Phospho-alpha-D-ribose 1-diphosphate (R03348, EC 2.4.2.19). Catalysed by nicotinate-nucleotide pyrophosphorylase (carboxylating): nadC (QEJ31_06170).
4) Nicotinate D-ribonucleotide <=> Deamino-NAD+. ATP + Nicotinate D-ribonucleotide <=> Diphosphate + Deamino-NAD+ (R03005, EC 2.7.7.1). Catalysed by bifunctional NMN adenylyltransferase/nudix hydrolase: QEJ31_01315.
5) Deamino-NAD+ <=> NAD+. ATP + Deamino-NAD+ + L-Glutamine + H2O <=> AMP + Diphosphate + NAD+ + L-Glutamate (R00257, EC 6.3.5.1). Catalysed by NAD+ synthase (glutamine-hydrolysing): nadE (QEJ31_11490).

NAD biosynthesis, tryptophan => quinolinate => NAD (module M00912, partly present)
1) L-Tryptophan <=> L-Formylkynurenine. L-Tryptophan + Oxygen <=> L-Formylkynurenine (R00678, EC 1.13.11.11). Catalysed by tryptophan 2,3-dioxygenase: QEJ31_11545.
2) L-Formylkynurenine <=> L-Kynurenine. Reaction R01959. No gene is listed for this step.
3) L-Kynurenine <=> 3-Hydroxy-L-kynurenine. Reaction R01960. No gene is listed for this step.
4) 3-Hydroxy-L-kynurenine <=> 3-Hydroxyanthranilate. 3-Hydroxy-L-kynurenine + H2O <=> 3-Hydroxyanthranilate + L-Alanine (R02668, EC 3.7.1.3). Catalysed by kynureninase: QEJ31_11540.
5) 3-Hydroxyanthranilate <=> 2-Amino-3-carboxymuconate semialdehyde. Reaction R02665. No gene is listed for this step.
6) 2-Amino-3-carboxymuconate semialdehyde <=> Quinolinate. Quinolinate + H2O <=> 2-Amino-3-carboxymuconate semialdehyde (R04293). Non-enzymatic.
7) Quinolinate <=> Nicotinate D-ribonucleotide. Reaction R03348 (nadC), as in step 3 of module M00115.
8) Nicotinate D-ribonucleotide <=> Deamino-NAD+. Reaction R03005 (QEJ31_01315), as in step 4 of module M00115.
9) Deamino-NAD+ <=> NAD+. Reaction R00257 (nadE), as in step 5 of module M00115.

CDP-Abe biosynthesis, Glc-1P => CDP-Abe (module M01030, partly present)
1) D-Glucose 1-phosphate <=> CDP-glucose. CTP + D-Glucose 1-phosphate <=> Diphosphate + CDP-glucose (R00956, EC 2.7.7.33). Catalysed by glucose-1-phosphate cytidylyltransferase: QEJ31_04500.
2) CDP-glucose <=> CDP-4-dehydro-6-deoxy-D-glucose. CDP-glucose <=> CDP-4-dehydro-6-deoxy-D-glucose + H2O (R02426, EC 4.2.1.45). Catalysed by CDP-glucose 4,6-dehydratase: rfbG (QEJ31_04495).
3) CDP-4-dehydro-6-deoxy-D-glucose <=> CDP-4-dehydro-3,6-dideoxy-D-glucose. CDP-4-dehydro-3,6-dideoxy-D-glucose + NAD+ + H2O <=> CDP-4-dehydro-6-deoxy-D-glucose + NADH + H+ (R03391, EC 1.17.1.1). Catalysed by CDP-4-dehydro-6-deoxyglucose reductase, E1: rfbH (QEJ31_04490). Alternatively: CDP-4-dehydro-3,6-dideoxy-D-glucose + NADP+ + H2O <=> CDP-4-dehydro-6-deoxy-D-glucose + NADPH + H+ (R03392, EC 1.17.1.1). Catalysed by CDP-4-dehydro-6-deoxyglucose reductase, E1: rfbH.
4) CDP-4-dehydro-3,6-dideoxy-D-glucose <=> CDP-abequose. CDP-4-dehydro-3,6-dideoxy-D-glucose + NADPH + H+ <=> CDP-abequose + NADP+ (R08711, EC 1.1.1.341). Catalysed by CDP-abequose synthase: QEJ31_04365.

Guanine ribonucleotide biosynthesis, IMP => GDP,GTP (module M00050, partly present)
1) IMP <=> Xanthosine 5'-phosphate. IMP + NAD+ + H2O <=> Xanthosine 5'-phosphate + NADH + H+ (R01130, EC 1.1.1.205). Catalysed by IMP dehydrogenase: guaB (QEJ31_06305).
2) Xanthosine 5'-phosphate <=> GMP. ATP + Xanthosine 5'-phosphate + Ammonia <=> AMP + Diphosphate + GMP (R01230, EC 6.3.5.2). Catalysed by GMP synthase (glutamine-hydrolysing): guaA (QEJ31_06310). Alternatively: ATP + Xanthosine 5'-phosphate + L-Glutamine + H2O <=> AMP + Diphosphate + GMP + L-Glutamate (R01231, EC 6.3.5.2). Catalysed by GMP synthase (glutamine-hydrolysing): guaA.
3) GMP <=> GDP. Reaction R00332. No gene is listed for this step.
4) GDP <=> GTP. ATP + GDP <=> ADP + GTP (R00330, EC 2.7.4.6). Catalysed by nucleoside-diphosphate kinase: ndk.

Pyrimidine ribonucleotide biosynthesis, UMP => UDP/UTP,CDP/CTP (module M00052, partly present)
1) UMP <=> UDP. Reaction R00158. No gene is listed for this step.
2) UDP <=> UTP. ATP + UDP <=> ADP + UTP (R00156, EC 2.7.4.6). Catalysed by nucleoside-diphosphate kinase: ndk.
3) UTP <=> CTP. ATP + UTP + Ammonia <=> ADP + Orthophosphate + CTP (R00571, EC 6.3.4.2). Catalysed by CTP synthase: QEJ31_00175. Alternatively: ATP + UTP + L-Glutamine + H2O <=> ADP + Orthophosphate + CTP + L-Glutamate (R00573, EC 6.3.4.2). Catalysed by CTP synthase: QEJ31_00175.
4) CTP <=> CDP. ATP + CDP <=> ADP + CTP (R00570, EC 2.7.4.6). Catalysed by nucleoside-diphosphate kinase: ndk.

ADP-LDmanHep biosynthesis, sedoheptulose-7P => ADP-LDmanHep (module M00064, partly present)
1) Sedoheptulose 7-phosphate <=> D-glycero-beta-D-manno-Heptose 7-phosphate (R05645, EC 5.3.1.28). Catalysed by D-sedoheptulose 7-phosphate isomerase: QEJ31_04425.
2) D-glycero-beta-D-manno-Heptose 7-phosphate <=> D-glycero-beta-D-manno-Heptose 1,7-bisphosphate. ATP + D-glycero-beta-D-manno-Heptose 7-phosphate <=> ADP + D-glycero-beta-D-manno-Heptose 1,7-bisphosphate (R05646, EC 2.7.1.167). Catalysed by D-beta-D-heptose 7-phosphate kinase / D-beta-D-heptose 1-phosphate adenosyltransferase: rfaE2 (QEJ31_10260).
3) D-glycero-beta-D-manno-Heptose 1,7-bisphosphate <=> D-glycero-beta-D-manno-Heptose 1-phosphate. Reaction R05647. No gene is listed for this step.
4) D-glycero-beta-D-manno-Heptose 1-phosphate <=> ADP-D-glycero-beta-D-manno-heptose. ATP + D-glycero-beta-D-manno-Heptose 1-phosphate <=> Diphosphate + ADP-D-glycero-beta-D-manno-heptose (R05644, EC 2.7.7.70). Catalysed by D-beta-D-heptose 7-phosphate kinase / D-beta-D-heptose 1-phosphate adenosyltransferase: rfaE2.
5) ADP-D-glycero-beta-D-manno-heptose <=> ADP-L-glycero-beta-D-manno-heptose (R05176, EC 5.1.3.20). Catalysed by ADP-L-glycero-D-manno-heptose 6-epimerase: rfaD (QEJ31_02105).

Tyrosine degradation, tyrosine => homogentisate (module M00044, partly present)
1) L-Tyrosine <=> 3-(4-Hydroxyphenyl)pyruvate. L-Tyrosine + 2-Oxoglutarate <=> 3-(4-Hydroxyphenyl)pyruvate + L-Glutamate (R00734, EC 2.6.1.1, 2.6.1.9). Catalysed by aspartate aminotransferase: QEJ31_03315; histidinol-phosphate aminotransferase: QEJ31_01995; aspartate aminotransferase: QEJ31_01555.
2) 3-(4-Hydroxyphenyl)pyruvate <=> Homogentisate. 3-(4-Hydroxyphenyl)pyruvate + Oxygen <=> Homogentisate + CO2 (R02521, EC 1.13.11.27). Catalysed by 4-hydroxyphenylpyruvate dioxygenase: QEJ31_07175.
3) Homogentisate <=> 4-Maleylacetoacetate. Homogentisate + Oxygen <=> 4-Maleylacetoacetate (R02519, EC 1.13.11.5). Catalysed by homogentisate 1,2-dioxygenase: QEJ31_05615.
4) 4-Maleylacetoacetate <=> 4-Fumarylacetoacetate. Reaction R03181. No gene is listed for this step.
5) 4-Fumarylacetoacetate <=> Acetoacetate + Fumarate. Acetoacetate + Fumarate <=> 4-Fumarylacetoacetate + H2O (R01364, EC 3.7.1.2). Catalysed by fumarylacetoacetase: fahA (QEJ31_05485).

Pantothenate biosynthesis, valine/L-aspartate => pantothenate (module M00119, partly present)
1) L-Valine <=> 3-Methyl-2-oxobutanoic acid. L-Valine + 2-Oxoglutarate <=> 3-Methyl-2-oxobutanoic acid + L-Glutamate (R01214, EC 2.6.1.42). Catalysed by branched-chain amino acid aminotransferase: QEJ31_10060, QEJ31_13000.
2) 3-Methyl-2-oxobutanoic acid <=> 2-Dehydropantoate. 5,10-Methylenetetrahydrofolate + 3-Methyl-2-oxobutanoic acid + H2O <=> Tetrahydrofolate + 2-Dehydropantoate (R01226, EC 2.1.2.11). Catalysed by 3-methyl-2-oxobutanoate hydroxymethyltransferase: panB (QEJ31_10375).
3) 2-Dehydropantoate <=> (R)-Pantoate. Reaction R02472. No gene is listed for this step.
4) New starting compound: L-Aspartate <=> beta-Alanine. L-Aspartate <=> beta-Alanine + CO2 (R00489, EC 4.1.1.11). Catalysed by aspartate 1-decarboxylase: QEJ31_01615.
5) (R)-Pantoate + beta-Alanine <=> Pantothenate. ATP + (R)-Pantoate + beta-Alanine <=> AMP + Diphosphate + Pantothenate (R02473, EC 6.3.2.1). Catalysed by pantoate--beta-alanine ligase: panC (QEJ31_11450).

Biotin biosynthesis, pimeloyl-ACP/CoA => biotin (module M00123, partly present)
1) Pimeloyl-[acyl-carrier protein] <=> 8-Amino-7-oxononanoate. Pimeloyl-[acyl-carrier protein] + L-Alanine <=> 8-Amino-7-oxononanoate + Acyl-carrier protein + CO2 (R10124, EC 2.3.1.47). Catalysed by 8-amino-7-oxononanoate synthase: QEJ31_04910.
2) New starting compound: Pimeloyl-CoA <=> 8-Amino-7-oxononanoate. Pimeloyl-CoA + L-Alanine <=> 8-Amino-7-oxononanoate + CoA + CO2 (R03210, EC 2.3.1.47). Catalysed by 8-amino-7-oxononanoate synthase: QEJ31_04910.
3) 8-Amino-7-oxononanoate <=> 7,8-Diaminononanoate. S-Adenosyl-L-methionine + 8-Amino-7-oxononanoate <=> S-Adenosyl-4-methylthio-2-oxobutanoate + 7,8-Diaminononanoate (R03231, EC 2.6.1.62). Catalysed by adenosylmethionine---8-amino-7-oxononanoate aminotransferase: QEJ31_04905.
4) 7,8-Diaminononanoate <=> Dethiobiotin. Reaction R03182. No gene is listed for this step.
5) Dethiobiotin <=> Biotin. Dethiobiotin + Sulfur donor + 2 S-Adenosyl-L-methionine + 2 e- + 2 H+ <=> Biotin + 2 L-Methionine + 2 5'-Deoxyadenosine (R01078, EC 2.8.1.6). Catalysed by biotin synthase: bioB (QEJ31_04915).

C5 isoprenoid biosynthesis, mevalonate pathway (module M00095, partly present)
1) Acetyl-CoA <=> Acetoacetyl-CoA. Reaction R00238 (QEJ31_11145, QEJ31_13600, QEJ31_10005), as in step 28 of module M00087.
2) Acetoacetyl-CoA + Acetyl-CoA <=> (S)-3-Hydroxy-3-methylglutaryl-CoA. Reaction R01978. No gene is listed for this step.
3) (S)-3-Hydroxy-3-methylglutaryl-CoA <=> (R)-Mevalonate. Reaction R02082. No gene is listed for this step.
4) (R)-Mevalonate <=> (R)-5-Phosphomevalonate. ATP + (R)-Mevalonate <=> ADP + (R)-5-Phosphomevalonate (R02245, EC 2.7.1.36). Catalysed by mevalonate kinase: mvk (QEJ31_11250).
5) (R)-5-Phosphomevalonate <=> (R)-5-Diphosphomevalonate. Reaction R03245. No gene is listed for this step.
6) (R)-5-Diphosphomevalonate <=> Isopentenyl diphosphate. ATP + (R)-5-Diphosphomevalonate <=> ADP + Orthophosphate + Isopentenyl diphosphate + CO2 (R01121, EC 4.1.1.33). Catalysed by diphosphomevalonate decarboxylase: mvaD (QEJ31_11255).
7) Isopentenyl diphosphate <=> Dimethylallyl diphosphate (R01123, EC 5.3.3.2). Catalysed by isopentenyl-diphosphate Delta-isomerase: fni (QEJ31_11270).

Phenylalanine biosynthesis, chorismate => phenylpyruvate => phenylalanine (module M00024, partly present)
1) Chorismate <=> Prephenate (R01715, EC 5.4.99.5). Catalysed by chorismate mutase: QEJ31_02180.
2) Prephenate <=> Phenylpyruvate. Prephenate <=> Phenylpyruvate + H2O + CO2 (R01373, EC 4.2.1.51). Catalysed by prephenate dehydratase: QEJ31_02175.
3) Phenylpyruvate <=> L-Phenylalanine. L-Phenylalanine + 2-Oxoglutarate <=> Phenylpyruvate + L-Glutamate (R00694, EC 2.6.1.1, 2.6.1.9). Catalysed by aspartate aminotransferase: QEJ31_03315; histidinol-phosphate aminotransferase: QEJ31_01995; aspartate aminotransferase: QEJ31_01555.

CMP-KDO biosynthesis, ribulose-5P => CMP-KDO (module M00063, partly present)
1) D-Ribulose 5-phosphate <=> D-Arabinose 5-phosphate. D-Arabinose 5-phosphate <=> D-Ribulose 5-phosphate (R01530, EC 5.3.1.13). Catalysed by arabinose-5-phosphate isomerase: QEJ31_11910.
2) D-Arabinose 5-phosphate <=> 3-Deoxy-D-manno-octulosonate 8-phosphate. 3-Deoxy-D-manno-octulosonate 8-phosphate + Orthophosphate <=> Phosphoenolpyruvate + D-Arabinose 5-phosphate + H2O (R03254, EC 2.5.1.55). Catalysed by 2-dehydro-3-deoxyphosphooctonate aldolase (KDO 8-P synthase): kdsA (QEJ31_13775).
3) 3-Deoxy-D-manno-octulosonate 8-phosphate <=> 3-Deoxy-D-manno-octulosonate. Reaction R03350. No gene is listed for this step.
4) 3-Deoxy-D-manno-octulosonate <=> CMP-3-deoxy-D-manno-octulosonate. CTP + 3-Deoxy-D-manno-octulosonate <=> Diphosphate + CMP-3-deoxy-D-manno-octulosonate (R03351, EC 2.7.7.38). Catalysed by 3-deoxy-manno-octulosonate cytidylyltransferase (CMP-KDO synthetase): kdsB (QEJ31_03700).

C1-unit interconversion, prokaryotes (module M00140, partly present)
1) Tetrahydrofolate <=> 5,10-Methylenetetrahydrofolate. 5,10-Methylenetetrahydrofolate + Glycine + H2O <=> Tetrahydrofolate + L-Serine (R00945, EC 2.1.2.1). Catalysed by glycine hydroxymethyltransferase: glyA (QEJ31_10655).
2) 5,10-Methylenetetrahydrofolate <=> 5,10-Methenyltetrahydrofolate. 5,10-Methylenetetrahydrofolate + NADP+ <=> 5,10-Methenyltetrahydrofolate + NADPH (R01220, EC 1.5.1.5). Catalysed by methylenetetrahydrofolate dehydrogenase (NADP+) / methenyltetrahydrofolate cyclohydrolase: QEJ31_13180.
3) 5,10-Methenyltetrahydrofolate <=> 10-Formyltetrahydrofolate. 5,10-Methenyltetrahydrofolate + H2O <=> 10-Formyltetrahydrofolate + H+ (R01655, EC 3.5.4.9). Catalysed by methylenetetrahydrofolate dehydrogenase (NADP+) / methenyltetrahydrofolate cyclohydrolase: QEJ31_13180.
4) 10-Formyltetrahydrofolate <=> Tetrahydrofolate. Reaction R00943. No gene is listed for this step.

Propanoyl-CoA metabolism, propanoyl-CoA => succinyl-CoA (module M00741, partly present)
1) Propanoyl-CoA <=> (S)-Methylmalonyl-CoA. ATP + Propanoyl-CoA + HCO3- <=> ADP + Orthophosphate + (S)-Methylmalonyl-CoA (R01859, EC 6.4.1.3). Catalysed by propionyl-CoA carboxylase beta subunit: QEJ31_05210.
2) (S)-Methylmalonyl-CoA <=> (R)-Methylmalonyl-CoA. (R)-Methylmalonyl-CoA <=> (S)-Methylmalonyl-CoA (R02765, EC 5.1.99.1). Catalysed by methylmalonyl-CoA/ethylmalonyl-CoA epimerase: mce (QEJ31_05190).
3) (R)-Methylmalonyl-CoA <=> Succinyl-CoA (R00833, EC 5.4.99.2). Catalysed by methylmalonyl-CoA mutase, N-terminal domain: QEJ31_06455; methylmalonyl-CoA mutase, C-terminal domain: QEJ31_05215.

Thiamine salvage pathway, HMP/HET => TMP (module M00899, partly present)
1) 5-(2-Hydroxyethyl)-4-methylthiazole <=> 4-Methyl-5-(2-phosphooxyethyl)thiazole. Reaction R04448. No gene is listed for this step.
2) New starting compound: 4-Amino-5-hydroxymethyl-2-methylpyrimidine <=> 4-Amino-2-methyl-5-(phosphooxymethyl)pyrimidine. ATP + 4-Amino-5-hydroxymethyl-2-methylpyrimidine <=> ADP + 4-Amino-2-methyl-5-(phosphooxymethyl)pyrimidine (R03471, EC 2.7.1.49). Catalysed by hydroxymethylpyrimidine/phosphomethylpyrimidine kinase: thiD.
3) 4-Amino-2-methyl-5-(phosphooxymethyl)pyrimidine <=> 4-Amino-5-hydroxymethyl-2-methylpyrimidine diphosphate. Reaction R04509 (thiD), as in step 7 of module M00895.
4) 4-Amino-5-hydroxymethyl-2-methylpyrimidine diphosphate + 4-Methyl-5-(2-phosphooxyethyl)thiazole <=> Thiamin monophosphate. 4-Amino-5-hydroxymethyl-2-methylpyrimidine diphosphate + 4-Methyl-5-(2-phosphooxyethyl)thiazole <=> Diphosphate + Thiamin monophosphate (R03223, EC 2.5.1.3). Catalysed by thiamine-phosphate pyrophosphorylase: QEJ31_00805.

GDP-D-Rha4N biosynthesis, Fru-6P => GDP-D-Rha4N (module M01006, partly present)
1) D-Fructose 6-phosphate <=> D-Mannose 6-phosphate. D-Mannose 6-phosphate <=> D-Fructose 6-phosphate (R00772, EC 5.3.1.8). Catalysed by mannose-6-phosphate isomerase: QEJ31_10415.
2) D-Mannose 6-phosphate <=> D-Mannose 1-phosphate. Reaction R01818. No gene is listed for this step.
3) D-Mannose 1-phosphate <=> GDP-mannose. GTP + D-Mannose 1-phosphate <=> Diphosphate + GDP-mannose (R00885, EC 2.7.7.13). Catalysed by mannose-1-phosphate guanylyltransferase: QEJ31_07595; mannose-1-phosphate guanylyltransferase: QEJ31_01360.
4) GDP-mannose <=> GDP-4-dehydro-6-deoxy-D-mannose. Reaction R00888 (gmd), as in step 1 of module M01016.
5) GDP-4-dehydro-6-deoxy-D-mannose <=> GDP-4-amino-4,6-dideoxy-alpha-D-mannose. Reaction R10460. No gene is listed for this step.

dTDP-D-Fuc4NAc biosynthesis, Glc-1P => dTDP-D-Fuc4NAc (module M01025, partly present)
1) D-Glucose 1-phosphate <=> dTDP-glucose. dTTP + D-Glucose 1-phosphate <=> Diphosphate + dTDP-glucose (R02328, EC 2.7.7.24). Catalysed by glucose-1-phosphate thymidylyltransferase: rfbA (QEJ31_02400).
2) dTDP-glucose <=> dTDP-4-oxo-6-deoxy-D-glucose. dTDP-glucose <=> dTDP-4-oxo-6-deoxy-D-glucose + H2O (R06513, EC 4.2.1.46). Catalysed by dTDP-glucose 4,6-dehydratase: rfbB (QEJ31_02385), QEJ31_04350.
3) dTDP-4-oxo-6-deoxy-D-glucose <=> dTDP-4-amino-4,6-dideoxy-D-galactose. dTDP-4-amino-4,6-dideoxy-D-galactose + 2-Oxoglutarate <=> dTDP-4-oxo-6-deoxy-D-glucose + L-Glutamate (R04438, EC 2.6.1.59). Catalysed by dTDP-4-amino-4,6-dideoxygalactose transaminase: rffA (QEJ31_02040).
4) dTDP-4-amino-4,6-dideoxy-D-galactose <=> dTDP-4-acetamido-4,6-dideoxy-alpha-D-galactose. Reaction R10142. No gene is listed for this step.

Serine biosynthesis, glycerate-3P => serine (module M00020, partly present)
1) 3-Phospho-D-glycerate <=> 3-Phosphonooxypyruvate. 3-Phospho-D-glycerate + NAD+ <=> 3-Phosphonooxypyruvate + NADH + H+ (R01513, EC 1.1.1.95). Catalysed by D-3-phosphoglycerate dehydrogenase / 2-oxoglutarate reductase: serA (QEJ31_13335).
2) 3-Phosphonooxypyruvate <=> O-Phospho-L-serine. O-Phospho-L-serine + 2-Oxoglutarate <=> 3-Phosphonooxypyruvate + L-Glutamate (R04173, EC 2.6.1.52). Catalysed by phosphoserine aminotransferase: serC (QEJ31_05365).
3) O-Phospho-L-serine <=> L-Serine. Reaction R00582. No gene is listed for this step.

Acylglycerol degradation (module M00098, partly present)
1) Triacylglycerol <=> 1,2-Diacyl-sn-glycerol. Triacylglycerol + H2O <=> 1,2-Diacyl-sn-glycerol + Fatty acid (R02250, EC 3.1.1.3). Catalysed by triacylglycerol lipase: QEJ31_14210.
2) 1,2-Diacyl-sn-glycerol <=> 1-Acylglycerol. 1,2-Diacyl-sn-glycerol + H2O <=> 1-Acylglycerol + Fatty acid (R02687, EC 3.1.1.3). Catalysed by triacylglycerol lipase: QEJ31_14210.
3) 1-Acylglycerol <=> Glycerol. Reaction R01351. No gene is listed for this step.

Phosphate acetyltransferase-acetate kinase pathway, acetyl-CoA => acetate (module M00579, partly present)
1) Acetyl-CoA <=> Acetyl phosphate. Acetyl-CoA + Orthophosphate <=> CoA + Acetyl phosphate (R00230, EC 2.3.1.8). Catalysed by phosphotransacetylase: QEJ31_03675.
2) Acetyl phosphate <=> Acetate. ATP + Acetate <=> ADP + Acetyl phosphate (R00315, EC 2.7.2.1). Catalysed by acetate kinase: QEJ31_03665.

Glycogen degradation, glycogen => glucose-6P (module M00855, partly present)
1) Starch <=> D-Glucose 1-phosphate. Starch + Orthophosphate <=> Amylose + D-Glucose 1-phosphate (R02111, EC 2.4.1.1). Catalysed by glycogen phosphorylase: glgP (QEJ31_00720).
2) D-Glucose 1-phosphate <=> D-Glucose 6-phosphate (R08639, EC 5.4.2.2). Catalysed by phosphoglucomutase: QEJ31_11195.

Guanine ribonucleotide degradation, GMP => Urate (module M00959, partly present)
1) GMP <=> Guanosine. GMP + H2O <=> Guanosine + Orthophosphate (R01227, EC 3.1.3.5). Catalysed by 5'/3'-nucleotidase: surE (QEJ31_12590).
2) Guanosine <=> Guanine. Guanosine + Orthophosphate <=> Guanine + alpha-D-Ribose 1-phosphate (R02147, EC 2.4.2.1). Catalysed by purine-nucleoside phosphorylase: QEJ31_01385.
3) Guanine <=> Xanthine. Reaction R01676. No gene is listed for this step.
4) Xanthine <=> Urate. Reaction R02103 or R02107. No gene is listed for this step.

GDP-DDmanHep biosynthesis, sedoheptulose-7P => GDP-DDmanHep (module M01028, partly present)
1) Sedoheptulose 7-phosphate <=> D-glycero-alpha-D-manno-Heptose 7-phosphate (R09769, EC 5.3.1.28). Catalysed by D-sedoheptulose 7-phosphate isomerase: QEJ31_04425.
2) D-glycero-alpha-D-manno-Heptose 7-phosphate <=> D-glycero-alpha-D-manno-Heptose 1,7-bisphosphate. D-glycero-alpha-D-manno-Heptose 7-phosphate + ATP <=> D-glycero-alpha-D-manno-Heptose 1,7-bisphosphate + ADP (R09770, EC 2.7.1.168). Catalysed by D-glycero-alpha-D-manno-heptose-7-phosphate kinase: QEJ31_04455.
3) D-glycero-alpha-D-manno-Heptose 1,7-bisphosphate <=> D-glycero-alpha-D-manno-Heptose 1-phosphate. Reaction R09771. No gene is listed for this step.
4) D-glycero-alpha-D-manno-Heptose 1-phosphate <=> GDP-D-glycero-alpha-D-manno-heptose. Reaction R09772. No gene is listed for this step.

UDP-GalNAcA biosynthesis, UDP-GlcNAc => UDP-GalNAcA (module M01036, partly present)
1) UDP-N-acetyl-alpha-D-glucosamine <=> UDP-N-acetyl-2-amino-2-deoxy-D-glucuronate. UDP-N-acetyl-alpha-D-glucosamine + 2 NAD+ + H2O <=> UDP-N-acetyl-2-amino-2-deoxy-D-glucuronate + 2 NADH + 2 H+ (R00421, EC 1.1.1.136). Catalysed by UDP-N-acetyl-D-glucosamine/UDP-N-acetyl-D-galactosamine dehydrogenase: QEJ31_04325.
2) UDP-N-acetyl-2-amino-2-deoxy-D-glucuronate <=> UDP-N-acetyl-D-galactosaminuronic acid. Reaction R08706. No gene is listed for this step.
3) From the substrate of step 1: UDP-N-acetyl-alpha-D-glucosamine <=> UDP-N-acetyl-D-galactosamine. Reaction R00418. No gene is listed for this step.
4) UDP-N-acetyl-D-galactosamine <=> UDP-N-acetyl-D-galactosaminuronic acid. UDP-N-acetyl-D-galactosamine + 2 NAD+ + H2O <=> UDP-N-acetyl-D-galactosaminuronic acid + 2 NADH + 2 H+ (R06894, EC 1.1.1.-). Catalysed by UDP-N-acetyl-D-glucosamine/UDP-N-acetyl-D-galactosamine dehydrogenase: QEJ31_04325.

Further reactions
- 3-Hydroxypropionyl-CoA <=> Propenoyl-CoA. 3-Hydroxypropionyl-CoA <=> Propenoyl-CoA + H2O (R03045, EC 4.2.1.17). Catalysed by 3-hydroxyacyl-CoA dehydrogenase / enoyl-CoA hydratase / 3-hydroxybutyryl-CoA epimerase: QEJ31_11150.
- trans,trans-Farnesyl diphosphate <=> Presqualene diphosphate. 2 trans,trans-Farnesyl diphosphate <=> Diphosphate + Presqualene diphosphate (R00702, EC 2.5.1.21). Catalysed by farnesyl-diphosphate farnesyltransferase: QEJ31_10200.
- Presqualene diphosphate <=> Squalene. Presqualene diphosphate + NADPH + H+ <=> Diphosphate + Squalene + NADP+ (R02872, EC 2.5.1.21). Catalysed by farnesyl-diphosphate farnesyltransferase: QEJ31_10200.
- 2-Hydroxymuconate <=> gamma-Oxalocrotonate (R03966, EC 5.3.2.6). Catalysed by 4-oxalocrotonate tautomerase: QEJ31_09445.
- 2-Hydroxy-5-methyl-cis,cis-muconate <=> 2-Oxo-5-methyl-cis-muconate (R05389, EC 5.3.2.6). Catalysed by 4-oxalocrotonate tautomerase: QEJ31_09445.
- 3-Oxo-OPC8-CoA <=> OPC6-CoA. OPC6-CoA + Acetyl-CoA <=> CoA + 3-Oxo-OPC8-CoA (R07891, EC 2.3.1.16). Catalysed by acetyl-CoA acyltransferase: QEJ31_10005.
- 3-Oxo-OPC6-CoA <=> OPC4-CoA. OPC4-CoA + Acetyl-CoA <=> CoA + 3-Oxo-OPC6-CoA (R07895, EC 2.3.1.16). Catalysed by acetyl-CoA acyltransferase: QEJ31_10005.
- 3-Oxo-OPC4-CoA <=> (+)-7-Isojasmonic acid CoA. (+)-7-Isojasmonic acid CoA + Acetyl-CoA <=> CoA + 3-Oxo-OPC4-CoA (R07899, EC 2.3.1.16). Catalysed by acetyl-CoA acyltransferase: QEJ31_10005.
- (2S)-Ethylmalonyl-CoA <=> (2R)-Ethylmalonyl-CoA (R09979, EC 5.1.99.1). Catalysed by methylmalonyl-CoA/ethylmalonyl-CoA epimerase: mce.
- 15-cis-Phytoene <=> all-trans-Phytofluene. 15-cis-Phytoene + Acceptor <=> all-trans-Phytofluene + Reduced acceptor (R09692, EC 1.3.99.28, 1.3.99.29, 1.3.99.31). Catalysed by phytoene desaturase: crtI (QEJ31_08565).
- all-trans-Phytofluene <=> all-trans-zeta-Carotene. all-trans-Phytofluene + Acceptor <=> all-trans-zeta-Carotene + Reduced acceptor (R04787, EC 1.3.99.28, 1.3.99.29, 1.3.99.31). Catalysed by phytoene desaturase: crtI.
- all-trans-zeta-Carotene <=> all-trans-Neurosporene. all-trans-zeta-Carotene + Reduced acceptor + Oxygen <=> all-trans-Neurosporene + 2 H2O + Acceptor (R04798, EC 1.3.99.26, 1.3.99.28, 1.3.99.31). Catalysed by phytoene desaturase: crtI.
- all-trans-Neurosporene <=> Lycopene. all-trans-Neurosporene + Reduced acceptor + Oxygen <=> Lycopene + Acceptor + 2 H2O (R04800, EC 1.3.99.26, 1.3.99.31). Catalysed by phytoene desaturase: crtI.
- (S)-3-Methyl-2-oxopentanoic acid <=> L-Isoleucine. L-Isoleucine + 2-Oxoglutarate <=> (S)-3-Methyl-2-oxopentanoic acid + L-Glutamate (R02199, EC 2.6.1.42). Catalysed by branched-chain amino acid aminotransferase: QEJ31_10060, QEJ31_13000.
- Glutaryl-CoA <=> Crotonoyl-CoA. Glutaryl-CoA + Electron-transferring flavoprotein <=> Crotonoyl-CoA + Reduced electron-transferring flavoprotein + CO2 (R02488, EC 1.3.8.6). Catalysed by glutaryl-CoA dehydrogenase: QEJ31_11175.
- 3-(Imidazol-4-yl)-2-oxopropyl phosphate <=> L-Histidinol phosphate. L-Histidinol phosphate + 2-Oxoglutarate <=> 3-(Imidazol-4-yl)-2-oxopropyl phosphate + L-Glutamate (R03243, EC 2.6.1.9). Catalysed by histidinol-phosphate aminotransferase: QEJ31_01995.
- L-Histidinol phosphate <=> L-Histidinol. L-Histidinol phosphate + H2O <=> L-Histidinol + Orthophosphate (R03013, EC 3.1.3.15). Catalysed by histidinol-phosphatase: QEJ31_08715.
- Hydroxypyruvate <=> D-Glycerate. D-Glycerate + NAD+ <=> Hydroxypyruvate + NADH + H+ (R01388, EC 1.1.1.26). Catalysed by glyoxylate reductase: QEJ31_10810.
- D-Glycerate <=> 2-Phospho-D-glycerate. D-Glycerate + ATP <=> 2-Phospho-D-glycerate + ADP (R08572, EC 2.7.1.165). Catalysed by glycerate 2-kinase: QEJ31_10640.
- alpha-D-Glucose 6-phosphate <=> beta-D-Glucose 6-phosphate (R02739, EC 5.3.1.9). Catalysed by glucose-6-phosphate isomerase: QEJ31_13300.
- 2-Phosphoglycolate <=> Glycolate. 2-Phosphoglycolate + H2O <=> Glycolate + Orthophosphate (R01334, EC 3.1.3.18). Catalysed by phosphoglycolate phosphatase: QEJ31_06890, QEJ31_09435, QEJ31_11630.
- Uridine <=> alpha-D-Ribose 1-phosphate. Uridine + Orthophosphate <=> Uracil + alpha-D-Ribose 1-phosphate (R01876, EC 2.4.2.3). Catalysed by uridine phosphorylase: QEJ31_03285.
- D-Ribulose 1,5-bisphosphate <=> D-Ribulose 1-phosphate. D-Ribulose 1,5-bisphosphate + H2O <=> D-Ribulose 1-phosphate + Orthophosphate (R13090, EC 3.1.3.109). Catalysed by ribulose-1,5-bisphosphate 5-phosphatase: QEJ31_04230.
- 2,5-Diamino-6-(5-phospho-D-ribosylamino)pyrimidin-4(3H)-one <=> 5-Amino-6-(5'-phosphoribosylamino)uracil. 2,5-Diamino-6-(5-phospho-D-ribosylamino)pyrimidin-4(3H)-one + H2O <=> 5-Amino-6-(5'-phosphoribosylamino)uracil + Ammonia (R03459, EC 3.5.4.26). Catalysed by diaminohydroxyphosphoribosylaminopyrimidine deaminase / 5-amino-6-(5-phosphoribosylamino)uracil reductase: ribD (QEJ31_03745).
- 5-Amino-6-(5'-phosphoribosylamino)uracil <=> 5-Amino-6-(5'-phospho-D-ribitylamino)uracil. 5-Amino-6-(5'-phospho-D-ribitylamino)uracil + NADP+ <=> 5-Amino-6-(5'-phosphoribosylamino)uracil + NADPH + H+ (R03458, EC 1.1.1.193). Catalysed by diaminohydroxyphosphoribosylaminopyrimidine deaminase / 5-amino-6-(5-phosphoribosylamino)uracil reductase: ribD.
- 5-Amino-6-(1-D-ribitylamino)uracil + L-3,4-Dihydroxybutan-2-one 4-phosphate <=> 6,7-Dimethyl-8-(D-ribityl)lumazine. 5-Amino-6-(1-D-ribitylamino)uracil + L-3,4-Dihydroxybutan-2-one 4-phosphate <=> 6,7-Dimethyl-8-(D-ribityl)lumazine + 2 H2O + Orthophosphate (R04457, EC 2.5.1.78). Catalysed by 6,7-dimethyl-8-ribityllumazine synthase: ribH (QEJ31_07850).
- 6,7-Dimethyl-8-(D-ribityl)lumazine <=> Riboflavin. 2 6,7-Dimethyl-8-(D-ribityl)lumazine <=> Riboflavin + 5-Amino-6-(1-D-ribitylamino)uracil (R00066, EC 2.5.1.9). Catalysed by riboflavin synthase: QEJ31_10665.
- Riboflavin <=> FMN. ATP + Riboflavin <=> ADP + FMN (R00549, EC 2.7.1.26). Catalysed by riboflavin kinase / FMN adenylyltransferase: QEJ31_07990.
- FMN <=> FAD. ATP + FMN <=> Diphosphate + FAD (R00161, EC 2.7.7.2). Catalysed by riboflavin kinase / FMN adenylyltransferase: QEJ31_07990.
- 2-Polyprenyl-6-hydroxyphenol <=> 2-Polyprenyl-6-methoxyphenol. 2-Polyprenyl-6-hydroxyphenol + S-Adenosyl-L-methionine <=> 2-Polyprenyl-6-methoxyphenol + S-Adenosyl-L-homocysteine (R08769, EC 2.1.1.222). Catalysed by 2-polyprenyl-6-hydroxyphenyl methylase / 3-demethylubiquinone-9 3-methyltransferase: ubiG (QEJ31_08055).
- 2-Methoxy-6-all-trans-polyprenyl-1,4-benzoquinol <=> 5-Methoxy-2-methyl-3-(all-trans-polyprenyl)benzene-1,4-diol. S-Adenosyl-L-methionine + 2-Methoxy-6-all-trans-polyprenyl-1,4-benzoquinol <=> S-Adenosyl-L-homocysteine + 5-Methoxy-2-methyl-3-(all-trans-polyprenyl)benzene-1,4-diol (R09737, EC 2.1.1.201). Catalysed by demethylmenaquinone methyltransferase / 2-methoxy-6-polyprenyl-1,4-benzoquinol methylase: QEJ31_02380, ubiE.
- 3-Demethylubiquinol <=> Ubiquinol. S-Adenosyl-L-methionine + 3-Demethylubiquinol <=> S-Adenosyl-L-homocysteine + Ubiquinol (R12657, EC 2.1.1.64). Catalysed by 2-polyprenyl-6-hydroxyphenyl methylase / 3-demethylubiquinone-9 3-methyltransferase: ubiG.
- Cob(II)yrinate a,c diamide <=> Adenosyl cobyrinate a,c diamide. 2 ATP + 2 Cob(II)yrinate a,c diamide + [Reduced NADPH---hemoprotein reductase] <=> 2 Triphosphate + 2 Adenosyl cobyrinate a,c diamide + [Oxidized NADPH---hemoprotein reductase] (R12184, EC 2.5.1.17). Catalysed by cob(I)alamin adenosyltransferase: QEJ31_07390.
- Adenosyl cobinamide <=> Adenosyl cobinamide phosphate. Adenosyl cobinamide + ATP <=> Adenosyl cobinamide phosphate + ADP (R05221, EC 2.7.1.156). Catalysed by adenosylcobinamide kinase / adenosylcobinamide-phosphate guanylyltransferase: QEJ31_12580.
- Adenosyl cobinamide <=> Adenosyl cobinamide phosphate. Adenosyl cobinamide + GTP <=> Adenosyl cobinamide phosphate + GDP (R06558, EC 2.7.1.156). Catalysed by adenosylcobinamide kinase / adenosylcobinamide-phosphate guanylyltransferase: QEJ31_12580.
- Adenosyl cobinamide phosphate <=> Adenosine-GDP-cobinamide. Adenosyl cobinamide phosphate + GTP <=> Adenosine-GDP-cobinamide + Diphosphate (R05222, EC 2.7.7.62). Catalysed by adenosylcobinamide kinase / adenosylcobinamide-phosphate guanylyltransferase: QEJ31_12580.
- trans-Cinnamate <=> cis-3-(3-Carboxyethenyl)-3,5-cyclohexadiene-1,2-diol. trans-Cinnamate + Oxygen + NADH + H+ <=> cis-3-(3-Carboxyethenyl)-3,5-cyclohexadiene-1,2-diol + NAD+ (R06783, EC 1.14.12.19). Catalysed by 3-phenylpropionate/trans-cinnamate dioxygenase ferredoxin component: QEJ31_12735.
- 5-Carboxy-2-pentenoyl-CoA <=> (3S)-3-Hydroxyadipyl-CoA. 5-Carboxy-2-pentenoyl-CoA + H2O <=> (3S)-3-Hydroxyadipyl-CoA (R06942, EC 4.2.1.17). Catalysed by 3-hydroxyacyl-CoA dehydrogenase / enoyl-CoA hydratase / 3-hydroxybutyryl-CoA epimerase: QEJ31_11150.
- (3S)-3-Hydroxyadipyl-CoA <=> 3-Oxoadipyl-CoA. (3S)-3-Hydroxyadipyl-CoA + NAD+ <=> 3-Oxoadipyl-CoA + NADH + H+ (R06941, EC 1.1.1.157, 1.1.1.35). Catalysed by 3-hydroxybutyryl-CoA dehydrogenase: QEJ31_05035; 3-hydroxyacyl-CoA dehydrogenase / enoyl-CoA hydratase / 3-hydroxybutyryl-CoA epimerase: QEJ31_11150.
- 3-Oxoadipyl-CoA <=> Succinyl-CoA. Succinyl-CoA + Acetyl-CoA <=> CoA + 3-Oxoadipyl-CoA (R00829, EC 2.3.1.16). Catalysed by acetyl-CoA acyltransferase: QEJ31_10005.
- Oxaloacetate <=> Phosphoenolpyruvate. ATP + Oxaloacetate <=> ADP + Phosphoenolpyruvate + CO2 (R00341, EC 4.1.1.49). Catalysed by phosphoenolpyruvate carboxykinase (ATP): pckA (QEJ31_03630).
- Oxaloacetate <=> L-Aspartate. L-Aspartate + 2-Oxoglutarate <=> Oxaloacetate + L-Glutamate (R00355, EC 2.6.1.1). Catalysed by aspartate aminotransferase: QEJ31_03315; aspartate aminotransferase: QEJ31_01555.
- N-Acetyl-L-glutamate 5-semialdehyde <=> N-Acetylornithine. N-Acetylornithine + 2-Oxoglutarate <=> N-Acetyl-L-glutamate 5-semialdehyde + L-Glutamate (R02283, EC 2.6.1.11). Catalysed by acetylornithine/N-succinyldiaminopimelate aminotransferase: QEJ31_02870.
- Anthraniloyl-CoA <=> 2-Methylquinolin-4-ol. Anthraniloyl-CoA + 2 Malonyl-CoA <=> 2-Methylquinolin-4-ol + 3 CO2 + 3 CoA (R12049, EC 2.3.1.-). Catalysed by acyl carrier protein: acpP (QEJ31_10645).
- Indoleglycerol phosphate <=> Indole. Indoleglycerol phosphate <=> Indole + D-Glyceraldehyde 3-phosphate (R02340, EC 4.2.1.20). Catalysed by tryptophan synthase alpha chain: trpA (QEJ31_13820); tryptophan synthase beta chain: trpB (QEJ31_13825).
- D-4'-Phosphopantothenate <=> (R)-4'-Phosphopantothenoyl-L-cysteine. CTP + D-4'-Phosphopantothenate + L-Cysteine <=> CMP + Diphosphate + (R)-4'-Phosphopantothenoyl-L-cysteine (R04231, EC 6.3.2.5). Catalysed by phosphopantothenoylcysteine decarboxylase / phosphopantothenate---cysteine ligase: QEJ31_09380.
